gapfilled_cpd00087_c0 (C-CoMP-STC/GEM-mit1002): Carbon fixation in photosynthetic organisms
Organism: an organism or community that the file does not name
4 reactions and 3 genes.
The model file names no subsystems; reactions are grouped by the subsystem or pathway that their identifiers have in BiGG, VMH, KEGG or MetaCyc, so a group may be only a fragment of its pathway.

reaction | equation | compartment | EC | gene rule | PMID
rxn01111_c0: ATP:D-ribulose-5-phosphate 1-phosphotransferase | ATP + D-Ribulose5-phosphate -> ADP + H+ + D-Ribulose 1,5-bisphosphate | cytosol | 2.7.1.19 | 3845 | -
rxn01334_c0: Sedoheptulose 1,7-bisphosphate D-glyceraldehyde-3-phosphate-lyase | Sedoheptulose 1,7-bisphosphate <-> Glycerone-phosphate + D-Erythrose4-phosphate | cytosol | 4.1.2.-, 4.1.2.13 | 842 | -
rxn00785_c0: D-Fructose 6-phosphate:D-glyceraldehyde-3-phosphate glycolaldehyde transferase | D-fructose-6-phosphate + Glyceraldehyde3-phosphate <-> D-Xylulose5-phosphate + D-Erythrose4-phosphate | cytosol | 2.2.1.1 | 839 | -
rxn15060_c0: D-fructose-6-phosphate D-erythrose-4-phosphate-lyase (adding phosphate, acetyl-phosphate-forming) | Phosphate + 6-O-phosphonato-beta-D-fructofuranose -> H2O + Acetylphosphate + D-Erythrose4-phosphate | cytosol | 4.1.2.22 | - | -